Carbohydrates and related molecules in an organism or community that the file does not name
Subsystem of SRR9219960.asm1 (Gibbons-Lab/2021_microbiome_course_data), a genome-scale metabolic model of an organism or community that the file does not name. It holds 18 reactions and 13 genes.
The model file names no subsystems; reactions are grouped by the subsystem or pathway that their identifiers have in BiGG, VMH, KEGG or MetaCyc, so a group may be only a fragment of its pathway.

1. Aldehyde dehydrogenase  propanal  NAD
   H2O + NAD+ + Propanal → 2 H+ + NADH + Propionate (n-C3:0)  (cytosol)
   Genes: k141_185_20

2. Aldehyde dehydrogenase  aminoacetaldehyde  NAD
   Aminoacetaldehyde C2H5NO + H2O + NAD+ → Glycine + 2 H+ + NADH  (cytosol)
   Genes: k141_185_20

3. Aldehyde dehydrogenase  methylmalonate semialdehyde  NAD
   H2O + S Methylmalonate semialdehyde + NAD+ → 2 H+ + Methylmalonate + NADH  (cytosol)
   Genes: k141_185_20

4. Aldehyde dehydrogenase  hexanal  NAD, EC 1.2.1.3, 1.2.1.36, 1.2.1.48, 1.2.1.5
   H2O + Hexanal + NAD+ → 2 H+ + Hexanoate (n-C6:0) + NADH  (cytosol)
   Genes: k141_185_20

5. Arabinose reductase, EC 1.1.1.2, 1.1.1.21
   L-Arabinose + H+ + NADPH ⇌ L Arabinitol + NADP+  (cytosol)
   Genes: k141_49_25

6. Beta glucosidase  cellobiose, EC 3.2.1.21, 3.2.1.74
   Cellobiose + H2O → 2 D-Glucose  (extracellular space)
   Genes: k141_196_26 or k141_68_57

7. Beta glucosidase  methyl alpha D glucoside, EC 3.2.1.21
   H2O + Alpha Methyl D glucoside → D-Glucose + Methanol  (extracellular space)
   Genes: k141_68_57

8. Beta glucosidase, EC 3.2.1.21
   H2O + Beta Methylglucoside → D-Glucose + Methanol  (extracellular space)
   Genes: k141_68_57

9. FORAMD, EC 3.5.1.49
   Formamide + H2O → Formate + Ammonium  (cytosol)
   Genes: k141_174_22

10. Galactarate dehydratase, EC 4.2.1.42
   D Galactarate → 5 Dehydro 4 deoxy D glucarate + H2O  (cytosol)
   Genes: k141_195_6

11. 5 dehydro 4 deoxyglucarate aldolase, EC 4.1.2.20
   5 Dehydro 4 deoxy D glucarate → 2 Hydroxy 3 oxopropanoate + Pyruvate  (cytosol)

12. 2 hydroxy 3 oxopropionate reductase  NAD, EC 1.1.1.60
   (R)-Glycerate + NAD+ ⇌ 2 Hydroxy 3 oxopropanoate + H+ + NADH  (cytosol)
   Genes: k141_125_50

13. Glyoxalate carboligase, EC 4.1.1.47
   2 Glyoxylate + H+ → 2 Hydroxy 3 oxopropanoate + CO2  (cytosol)
   Genes: k141_87_5

14. Gluconokinase, EC 2.7.1.12
   ATP + D Gluconate ⇌ 6-Phospho-D-gluconate + ADP + H+  (cytosol)
   Genes: k141_42_11

15. Inositol catabolic reactions  lumped
   2-Inosose + ATP → ADP + Dihydroxyacetone phosphate + 2 H+ + Malonate semialdehyde  (cytosol)
   Genes: k141_111_10 and k141_87_5

16. Maltodextrin glucosidase  dextrin
   Dextrin + 2 H2O → 2 D-Glucose  (cytosol)
   Genes: k141_183_10

17. B phosphoglucomutase, EC 5.4.2.6
   Beta D glucose 6 phosphate ⇌ Beta D Glucose 1 phosphate  (cytosol)
   Genes: k141_98_25

18. Salicin 6 phosphate glucohydrolase, EC 3.2.1.86
   H2O + Salicin 6-phosphate → 2 Hydroxymethyl phenol + D-Glucose 6-phosphate  (cytosol)
   Genes: k141_68_56 or k141_68_57 or (k141_68_56 and k141_68_57)

Genes: k141_185_20, k141_49_25, k141_196_26, k141_68_57, k141_174_22, k141_195_6, k141_87_5, k141_42_11, k141_125_50, k141_111_10, k141_183_10, k141_98_25, k141_68_56